380_genome (pavan-kumar-s/community_modelling): Reactions with no subsystem (part 1 of 3)
Organism: an organism or community that the file does not name
482 reactions and 93 genes.

- Phosphoenolpyruvate [cytosol] + TRHL [extracellular space] -> Pyruvate [cytosol] + Trehalose 6-phosphate [cytosol]. trehalose transport via PEP:Pyr PTS, encoded by NODE_14_82070_80631 or NODE_15_38095_39507.
- Phosphoenolpyruvate [cytosol] + L-Ascorbate [extracellular space] <-> Pyruvate [cytosol] + L-Ascorbate 6-phosphate [cytosol]. L-ascorbate transport via PEP:Pyr PTS (periplasm), encoded by NODE_1_691782_690115.
- L-Alanine + 3-Oxo-2-methylpropanoate <-> Pyruvate + L-3-Amino-isobutyrate in the cytosol. L-Alanine:3-oxopropanoate aminotransferase (EC 2.6.1.18), no gene assigned.
- Pyruvate + L-Serine <-> L-Alanine + Hydroxypyruvate in the cytosol. L-Serine:pyruvate aminotransferase (EC 2.6.1.51), no gene assigned. KEGG R00585; MetaNetX MNXR104504.
- Na+ [extracellular space] + L-Alanine [extracellular space] <-> L-Alanine [cytosol] + Na+ [cytosol]. Alanine-Sodium symporter, encoded by NODE_17_38258_36849 or NODE_18_25843_24536. MetaNetX MNXR95692.
- H+ [extracellular space] + L-Alanine [extracellular space] <-> H+ [cytosol] + L-Alanine [cytosol]. L-alanine transport in via proton symport, encoded by NODE_17_38258_36849 or NODE_18_25843_24536. MetaNetX MNXR95704.
- 36.5026 H2O + 0.00516549 TPP + 0.00516549 Riboflavin + 41.3099 ATP + 0.00516549 NAD + 0.302882 L-Glutamate + 0.302882 L-Glutamine + 0.00516549 NADP + 0.0434226 UTP + 0.00516549 FAD + 0.131709 L-Methionine + 0.00516549 S-Adenosyl-L-methionine + 0.00516549 CoA + 0.25153 L-Serine + 0.31049 L-Alanine + 0.0652348 GTP + 0.172125 L-Aspartate + 0.475007 Glycine + 0.375631 L-Lysine + 0.172125 L-Asparagine + 0.00729432 Sulfate + 0.224428 L-Arginine + 0.0401911 CTP + 0.0632392 L-Tryptophan + 0.204458 L-Phenylalanine + 0.128856 L-Tyrosine + 0.21682 L-Threonine + 0.0660921 L-Cysteine + 0.00516549 Tetrahydrofolate + 0.00516549 10-Formyltetrahydrofolate + 0.00516549 5-Methyltetrahydrofolate + 0.403209 L-Leucine + 0.0142772 dATP + 0.00516549 Putrescine + 0.0950965 L-Histidine + 0.357087 L-Valine + 0.186865 L-Proline + 0.02779 dGTP + 0.00516549 Spermidine + 0.0142772 TTP + 0.313819 L-Isoleucine + 0.02779 dCTP + 0.00189231 Bactoprenyl diphosphate + 0.00729432 Co2+ + 0.00516549 Heme + 0.00729432 Mn2+ + 0.00729432 Zn2+ + 0.00729432 fe3 + 0.00516549 ACP + 0.00729432 Ca2+ + 0.00729432 Cu2+ + 0.00729432 Fe2+ + 0.00729432 K+ + 0.00516549 GSH + 0.00729432 Cl- + 0.00729432 Mg + 0.00868944 phosphatidylethanolamine dioctadecanoyl + 0.00189231 glycerol teichoic acid (n=45), linked, unsubstituted + 0.00189231 glycerol teichoic acid (n=45), linked, glucose substituted + 0.00189231 glycerol teichoic acid (n=45), linked, D-ala substituted + 0.00868944 Diisoheptadecanoylphosphatidylethanolamine + 0.00868944 Dianteisoheptadecanoylphosphatidylethanolamine + 0.00516549 Pyridoxal phosphate + 0.00516549 Calomide + 0.00516549 Siroheme + 0.00868944 Phosphatidylglycerol dioctadecanoyl + 0.00868944 Stearoylcardiolipin (B. subtilis) + 0.00868944 Diisoheptadecanoylphosphatidylglycerol + 0.00868944 Isoheptadecanoylcardiolipin (B. subtilis) + 0.00868944 Dianteisoheptadecanoylphosphatidylglycerol + 0.00868944 Anteisoheptadecanoylcardiolipin (B. subtilis) + 0.00189231 tcam + 0.00189231 Peptidoglycan polymer (n subunits) + 0.00189231 Stearoyllipoteichoic acid (n=24), linked, unsubstituted + 0.00189231 Isoheptadecanoyllipoteichoic acid (n=24), linked, unsubstituted + 0.00189231 Anteisoheptadecanoyllipoteichoic acid (n=24), linked, unsubstituted + 0.00189231 Stearoyllipoteichoic acid (n=24), linked, glucose substituted + 0.00189231 Isoheptadecanoyllipoteichoic acid (n=24), linked, glucose substituted + 0.00189231 Anteisoheptadecanoyllipoteichoic acid (n=24), linked, glucose substituted + 0.00189231 Stearoyllipoteichoic acid (n=24), linked, N-acetyl-D-glucosamine + 0.00189231 Isoheptadecanoyllipoteichoic acid (n=24), linked, N-acetyl-D-glucosamine + 0.00189231 Anteisoheptadecanoyllipoteichoic acid (n=24), linked, N-acetyl-D-glucosamine + 0.00189231 Stearoyllipoteichoic acid (n=24), linked, D-alanine substituted + 0.00189231 Isoheptadecanoyllipoteichoic acid (n=24), linked, D-alanine substituted + 0.00189231 Anteisoheptadecanoyllipoteichoic acid (n=24), linked, D-alanine substituted -> 0.285898 PPi + 41.2497 Phosphate + 41.257 H+ + 41.257 ADP + 0.00516549 Dimethylbenzimidazole + 0.00756924 Peptidoglycan polymer (n-1 subunits) + 0.00516549 apo-ACP + 0.00516549 Cobinamide + Biomass in the cytosol. Bacterial Gram-positive biomass reaction, no gene assigned.
- ATP + Cobinamide <-> Triphosphate + Adenosyl cobinamide in the cytosol. ATP:cobinamide Cobeta-adenosyltransferase (EC 2.5.1.17), no gene assigned.
- GTP + Adenosyl cobinamide -> H+ + GDP + Adenosyl cobinamide phosphate in the cytosol. rxn04413 (EC 2.7.1.156), no gene assigned. KEGG R06558; MetaNetX MNXR110348.
- GTP + Adenosyl cobinamide phosphate <-> PPi + Adenosylcobinamide-GDP in the cytosol. Adenosyl cobinamide phosphate guanyltransferase (EC 2.7.7.62), no gene assigned. KEGG R05222; MetaNetX MNXR95216.
- alpha-Ribazole + Adenosylcobinamide-GDP <-> H+ + GMP + Calomide in the cytosol. Adenosylcobalamin 5'-phosphate synthase (EC 2.7.8.26), no gene assigned. KEGG R05223; MetaNetX MNXR95469.
- H2O + GMP -> Phosphate + Guanosine in the cytosol. Guanosine 5'-monophosphate phosphohydrolase (EC 3.1.3.5), no gene assigned. KEGG R01227; MetaNetX MNXR100381.
- H+ [extracellular space] + Guanosine [extracellular space] <-> H+ [cytosol] + Guanosine [cytosol]. Guanosine ion-coupled transport, encoded by NODE_7_124180_125673.
- H+ [extracellular space] + Guanosine [periplasm] <-> H+ [cytosol] + Guanosine [cytosol]. transport of guanosine [extraorganism-cytosol](secondary symport), encoded by NODE_7_124180_125673.
- CoA + apo-ACP <-> H+ + Adenosine 3-5-bisphosphate + ACP in the cytosol. CoA:apo-[acyl-carrier-protein] pantetheinephosphotransferase (EC 2.7.8.7), no gene assigned.
- H2O + Adenosine 3-5-bisphosphate -> Phosphate + AMP in the cytosol. Adenosine 3',5'-bisphosphate 3'-phosphohydrolase (EC 3.1.3.7), no gene assigned. KEGG R00188; MetaNetX MNXR96321.
- ATP + ACP + ddca -> PPi + H+ + AMP + Dodecanoyl-ACP in the cytosol. laurate-[acyl-carrier-protein] ligase (EC 6.2.1.20), no gene assigned. MetaNetX MNXR117984.
- H+ + Dodecanoyl-ACP + 1-dodecanoyl-sn-glycerol 3-phosphate -> ACP + 1,2-didodecanoyl-sn-glycerol 3-phosphate in the cytosol. 1-tetradecanoyl-sn-glycerol 3-phosphate O-acyltransferase (n-C12:0) (EC 2.3.1.51), no gene assigned.
- CTP + 1,2-didodecanoyl-sn-glycerol 3-phosphate -> PPi + H+ + CDP-1,2-didodecanoylglycerol in the cytosol. CDP-diacylglycerol synthetase (n-C12:0) (EC 2.7.7.41), no gene assigned.
- Glycerol-3-phosphate + CDP-1,2-didodecanoylglycerol -> CMP + Phosphatidylglycerophosphate didodecanoyl in the cytosol. Phosphatidylglycerol synthase (n-C12:0) (EC 2.7.8.5), no gene assigned.
- Glycerol-3-phosphate + Dodecanoyl-ACP -> ACP + 1-dodecanoyl-sn-glycerol 3-phosphate in the cytosol. glycerol-3-phosphate acyltransferase (C12:0) (EC 2.3.1.15), no gene assigned.
- Undecaprenyl-diphospho-N-acetylmuramoyl--N-acetylglucosamine-L-ala-D-glu-meso-2-6-diaminopimeloyl-D-ala-D-ala + Peptidoglycan polymer (n-1 subunits) <-> Bactoprenyl diphosphate + Peptidoglycan polymer (n subunits) in the cytosol. Peptidoglycan subunit synthesis, no gene assigned.
- Pyruvate + L-Valine <-> L-Alanine + 3-Methyl-2-oxobutanoate in the cytosol. L-Valine:pyruvate aminotransferase (EC 2.6.1.66), no gene assigned. KEGG R01215; MetaNetX MNXR105217.
- NAD + CoA + 3-Methyl-2-oxobutanoate -> CO2 + NADH + Isobutyryl-CoA in the cytosol. 3-methyl-2-oxobutanoate:NAD+ oxidoreductase (CoA-mehtylpropanoylating) (EC 1.2.1.25), no gene assigned. KEGG R01210; MetaNetX MNXR102173.
- H+ [extracellular space] + Pyruvate [extracellular space] <-> H+ [cytosol] + Pyruvate [cytosol]. pyruvate reversible transport via proton symport, no gene assigned.
- Neu5Ac <-> Pyruvate + N-Acetyl-D-mannosamine in the cytosol. N-Acetylneuraminate pyruvate-lyase (N-acetyl-D-mannosamine-forming) (EC 4.1.3.3), no gene assigned. KEGG R01811; MetaNetX MNXR95296.
- H2O [cytosol] + ATP [cytosol] + L-Glutamate [extracellular space] -> Phosphate [cytosol] + H+ [cytosol] + ADP [cytosol] + L-Glutamate [cytosol]. ATP phosphohydrolase (polar-amino-acid-importing) (EC 3.6.3.21), encoded by NODE_6_279086_279808. MetaNetX MNXR100299.
- L-Glutamate [extracellular space] + H+ [extracellular space] <-> H+ [cytosol] + L-Glutamate [cytosol]. GLUt2, encoded by NODE_9_9734_10777.
- L-Glutamate [extracellular space] + Na+ [extracellular space] <-> L-Glutamate [cytosol] + Na+ [cytosol]. Na+/glutamate symport, encoded by NODE_9_9734_10777.
- ATP + L-Glutamate + L-Cysteine -> Phosphate + H+ + ADP + gamma-Glutamylcysteine in the cytosol. L-Glutamate:L-cysteine gamma-ligase (ADP-forming) (EC 6.3.2.2), no gene assigned. KEGG R00894; MetaNetX MNXR100074.
- ATP + Glycine + gamma-Glutamylcysteine -> Phosphate + H+ + ADP + GSH in the cytosol. gamma-L-Glutamyl-L-cysteine:glycine ligase (ADP-forming) (EC 6.3.2.3), no gene assigned. KEGG R00497; MetaNetX MNXR100450.
- 2-Oxoglutarate + L-Lysine <-> L-Glutamate + 2-Aminoadipate 6-semialdehyde in the cytosol. L-Lysine:2-oxoglutarate 6-aminotransferase (EC 2.6.1.36), no gene assigned. KEGG R00457; MetaNetX MNXR106540.
- H2O [cytosol] + ATP [cytosol] + D-Glucose [extracellular space] -> Phosphate [cytosol] + H+ [cytosol] + D-Glucose [cytosol] + ADP [cytosol]. D-Glucose-ABC transport (EC 7.5.2.-), encoded by NODE_1_218685_219794 or NODE_4_237759_239261 or NODE_7_124180_125673 or NODE_8_124456_123572. MetaNetX MNXR100236.
- D-Glucose <-> D-Fructose in the cytosol. D-glucose aldose-ketose-isomerase (EC 5.3.1.5), no gene assigned. KEGG R00307; MetaNetX MNXR105254.
- H+ [extracellular space] + D-Fructose [extracellular space] <-> H+ [cytosol] + D-Fructose [cytosol]. D-fructose transport in via proton symport, no gene assigned.
- H2O [cytosol] + ATP [cytosol] + L-Aspartate [extracellular space] -> Phosphate [cytosol] + H+ [cytosol] + ADP [cytosol] + L-Aspartate [cytosol]. ATP phosphohydrolase (polar-amino-acid-importing) (EC 3.6.3.21), encoded by NODE_6_279086_279808. MetaNetX MNXR96103.
- L-Aspartate [extracellular space] + H+ [extracellular space] <-> H+ [cytosol] + L-Aspartate [cytosol]. Aspartate-H+ symport, encoded by NODE_13_35641_36741 or NODE_9_9734_10777.
- H2O [cytosol] + ATP [cytosol] + Sulfate [extracellular space] -> Phosphate [cytosol] + H+ [cytosol] + ADP [cytosol] + Sulfate [cytosol]. sulfate-transporting ATPase (EC 3.6.3.25), encoded by NODE_8_124441_123443. MetaNetX MNXR104655.
- Sulfate [extracellular space] + 2 H+ [extracellular space] <-> 2 H+ [cytosol] + Sulfate [cytosol]. sulfate transport in via proton symport (EC 2.A.53.-.-), encoded by NODE_12_13813_16173.
- Sulfate [extracellular space] + 2 Na+ [extracellular space] <-> Sulfate [cytosol] + 2 Na+ [cytosol]. sulfate transport via sodium symport, encoded by NODE_12_13813_16173.
- H2O [cytosol] + ATP [cytosol] + L-Arginine [extracellular space] -> Phosphate [cytosol] + H+ [cytosol] + ADP [cytosol] + L-Arginine [cytosol]. ATP phosphohydrolase (polar-amino-acid-importing) (EC 3.6.3.21, 3.A.1.3.-), encoded by NODE_6_279086_279808. MetaNetX MNXR95952.
- L-Arginine [extracellular space] + H+ [extracellular space] <-> H+ [cytosol] + L-Arginine [cytosol]. Arginine symporter, no gene assigned.
- H2O [cytosol] + ATP [cytosol] + Ornithine [extracellular space] -> Phosphate [cytosol] + H+ [cytosol] + ADP [cytosol] + Ornithine [cytosol]. ornithine transport via ABC system (EC 3.6.3.21), encoded by NODE_6_279086_279808. MetaNetX MNXR102222.
- Ornithine [extracellular space] + H+ [extracellular space] <-> H+ [cytosol] + Ornithine [cytosol]. Arginine permease, no gene assigned.
- H+ + Ornithine -> CO2 + Putrescine in the cytosol. L-ornithine carboxy-lyase (putrescine-forming) (EC 4.1.1.17), no gene assigned. KEGG R00670; MetaNetX MNXR102209.
- S-Adenosyl-L-methionine + Putrescine -> CO2 + 5-Methylthioadenosine + Spermidine in the cytosol. Spermidine synthase, no gene assigned.
- H2O + 5-Methylthioadenosine <-> Adenine + 5-Methylthio-D-ribose in the cytosol. Methylthioadenosine methylthioribohydrolase (EC 3.2.2.9, 3.2.2.16), no gene assigned. KEGG R01401; MetaNetX MNXR101744.
- H2O + S-Adenosyl-homocysteine <-> Adenine + S-Ribosylhomocysteine in the cytosol. S-Adenosyl-L-homocysteine homocysteinylribohydrolase (EC 3.2.2.9), no gene assigned. KEGG R00194; MetaNetX MNXR95625.
- PRPP + Adenine -> PPi + H+ + AMP in the cytosol. AMP:diphosphate phospho-D-ribosyltransferase (EC 2.4.2.8), no gene assigned. KEGG R00190; MetaNetX MNXR95482.
- H+ [extracellular space] + 5-Methylthio-D-ribose [extracellular space] <-> H+ [cytosol] + 5-Methylthio-D-ribose [cytosol]. 5-Methylthio-D-ribose transport in/out via proton symport, no gene assigned.
- Spermidine [cytosol] + H+ [extracellular space] -> H+ [cytosol] + Spermidine [extracellular space]. spermidine transport in via proton antiport, no gene assigned. MetaNetX MNXR104497.
- H2O [cytosol] + ATP [cytosol] + Spermidine [extracellular space] -> Phosphate [cytosol] + H+ [cytosol] + ADP [cytosol] + Spermidine [cytosol]. spermidine transport via ABC system (EC 3.6.3.31), encoded by NODE_4_177010_175964. MetaNetX MNXR104494.
- H2O [cytosol] + ATP [cytosol] + Choline [extracellular space] -> Phosphate [cytosol] + H+ [cytosol] + ADP [cytosol] + Choline [cytosol]. choline transport via ABC system, encoded by NODE_1_218685_219788 or NODE_23_18016_18714.
- H2O [cytosol] + ATP [cytosol] + L-Leucine [extracellular space] -> Phosphate [cytosol] + H+ [cytosol] + ADP [cytosol] + L-Leucine [cytosol]. nonpolar-amino-acid-transporting ATPase (EC 3.6.3.22), encoded by NODE_3_372018_372722 or NODE_3_371250_372002. MetaNetX MNXR101054.
- H2O [cytosol] + ATP [cytosol] + Galactose [extracellular space] -> Phosphate [cytosol] + H+ [cytosol] + ADP [cytosol] + Galactose [cytosol]. D-galactose transport via ABC system, encoded by NODE_1_218685_219788 or NODE_4_237759_239261 or NODE_8_124456_123572. MetaNetX MNXR100023.
- Galactose [extracellular space] + H+ [extracellular space] <-> H+ [cytosol] + Galactose [cytosol]. D-galactose transport in via proton symport, no gene assigned. MetaNetX MNXR100026.
- H2O [cytosol] + ATP [cytosol] + Putrescine [extracellular space] -> Phosphate [cytosol] + H+ [cytosol] + ADP [cytosol] + Putrescine [cytosol]. putrescine transport via ABC system (EC 3.6.3.31), encoded by NODE_4_177010_175964. MetaNetX MNXR103338.
- H2O [cytosol] + ATP [cytosol] + L-Proline [extracellular space] -> Phosphate [cytosol] + H+ [cytosol] + ADP [cytosol] + L-Proline [cytosol]. nonpolar-amino-acid-transporting ATPase (EC 3.6.3.22), encoded by NODE_23_18016_18714 or NODE_5_15883_14294 or NODE_6_279089_279814. MetaNetX MNXR103210.
- L-Proline [extracellular space] + Na+ [extracellular space] <-> L-Proline [cytosol] + Na+ [cytosol]. Na+/Proline-L symporter, no gene assigned. MetaNetX MNXR103197.
- H2O [cytosol] + ATP [cytosol] + Xylose [extracellular space] -> Phosphate [cytosol] + H+ [cytosol] + ADP [cytosol] + Xylose [cytosol]. D-xylose transport via ABC system, encoded by NODE_1_218685_219788 or NODE_12_94658_96100 or NODE_4_237759_239261 or NODE_7_124180_125673.
- Xylose [extracellular space] + H+ [extracellular space] <-> H+ [cytosol] + Xylose [cytosol]. D-xylose transport in via proton symport, encoded by NODE_1_56607_55252.
- H2O [cytosol] + ATP [cytosol] + L-Valine [extracellular space] -> Phosphate [cytosol] + H+ [cytosol] + ADP [cytosol] + L-Valine [cytosol]. nonpolar-amino-acid-transporting ATPase (EC 3.6.3.22), encoded by NODE_3_372018_372722 or NODE_3_371250_372002 or NODE_6_279089_279814. MetaNetX MNXR105187.
- H2O [cytosol] + ATP [cytosol] + L-Threonine [extracellular space] -> Phosphate [cytosol] + H+ [cytosol] + ADP [cytosol] + L-Threonine [cytosol]. ATP phosphohydrolase (polar-amino-acid-importing) (EC 3.6.3.21), encoded by NODE_3_372018_372722 or NODE_3_371250_372002 or NODE_6_279089_279814.
- L-Threonine [extracellular space] + H+ [extracellular space] <-> H+ [cytosol] + L-Threonine [cytosol]. THRt2, no gene assigned. MetaNetX MNXR104850.
- H2O [cytosol] + ATP [cytosol] + Taurine [extracellular space] -> Phosphate [cytosol] + H+ [cytosol] + ADP [cytosol] + Taurine [cytosol]. ATP phosphohydrolase (taurine-importing) (EC 3.6.3.36, 3.A.1.17.-), encoded by NODE_23_23536_25281. MetaNetX MNXR104732.
- Taurine [extracellular space] + H+ [extracellular space] <-> H+ [cytosol] + Taurine [cytosol]. Taurine transport via proton symport, encoded by NODE_5_224482_223265.
- H2O [cytosol] + ATP [cytosol] + L-Arabinose [extracellular space] -> Phosphate [cytosol] + H+ [cytosol] + ADP [cytosol] + L-Arabinose [cytosol]. L-arabinose transport via ABC system, encoded by NODE_1_218685_219788 or NODE_4_237759_239261 or NODE_7_124180_125673 or NODE_8_24433_22949.
- L-Arabinose [extracellular space] + H+ [extracellular space] <-> H+ [cytosol] + L-Arabinose [cytosol]. L-arabinose transport via proton symport, no gene assigned.
- H2O [cytosol] + ATP [cytosol] + H2S2O3 [extracellular space] -> Phosphate [cytosol] + H+ [cytosol] + ADP [cytosol] + H2S2O3 [cytosol]. thiosulfate transport via ABC system (EC 3.6.3.25, 7.3.2.d), no gene assigned. MetaNetX MNXR104964.
- H2O [cytosol] + ATP [cytosol] + Thiamin [extracellular space] -> Phosphate [cytosol] + H+ [cytosol] + ADP [cytosol] + Thiamin [cytosol]. thiamine transport via ABC system (EC 7.6.2.p), encoded by NODE_10_42559_41084 or NODE_5_138502_139902. MetaNetX MNXR104827.
- ATP + Thiamin -> H+ + TPP + AMP in the cytosol. ATP:thiamine diphosphotransferase (EC 2.7.6.2), no gene assigned. KEGG R00619; MetaNetX MNXR104886.
- H2O [cytosol] + ATP [cytosol] + L-Isoleucine [extracellular space] -> Phosphate [cytosol] + H+ [cytosol] + ADP [cytosol] + L-Isoleucine [cytosol]. nonpolar-amino-acid-transporting ATPase (EC 3.6.3.22), encoded by NODE_3_372018_372722 or NODE_3_371250_372002. MetaNetX MNXR100821.
- H2O [cytosol] + ATP [cytosol] + BET [extracellular space] -> Phosphate [cytosol] + H+ [cytosol] + ADP [cytosol] + BET [cytosol]. Glycine betaine transport via ABC system (EC 3.A.1.12.-), encoded by NODE_23_18016_18714 or NODE_5_15883_14294. MetaNetX MNXR100314.
- BET [extracellular space] + H+ [extracellular space] <-> H+ [cytosol] + BET [cytosol]. Glycine betaine transport via proton symport, reversible (EC 2.A.1.6.-), encoded by NODE_5_122838_121450. MetaNetX MNXR100315.
- H+ [extracellular space] + BET [periplasm] <-> H+ [cytosol] + BET [cytosol]. transport of betaine [extraorganism-cytosol](secondary symport), encoded by NODE_5_122838_121450.
- H+ [extracellular space] + Uracil [extracellular space] <-> H+ [cytosol] + Uracil [cytosol]. Uracil permease (EC 2.A.40.-.-), encoded by NODE_19_37570_36317 or NODE_8_144436_145842. MetaNetX MNXR105148.
- H+ [extracellular space] + Uracil [periplasm] <-> H+ [cytosol] + Uracil [cytosol]. transport of uracil [extraorganism-cytosol](secondary symport), encoded by NODE_19_37570_36317 or NODE_8_144436_145842.
- H+ [extracellular space] + Cytidine [extracellular space] <-> H+ [cytosol] + Cytidine [cytosol]. Transport of cytidine, extracellular, encoded by NODE_11_120997_122421. MetaNetX MNXR97044.
- Cytidine [extracellular space] + Na+ [extracellular space] <-> Cytidine [cytosol] + Na+ [cytosol]. cytidine transport in via sodium symport, encoded by NODE_11_120997_122421.
- ITP + Cytidine -> H+ + CMP + IDP in the cytosol. ITP:cytidine 5'-phosphotransferase (EC 2.7.1.48), no gene assigned. KEGG R00962; MetaNetX MNXR100885.
- GTP + Cytidine -> H+ + GDP + CMP in the cytosol. GTP:cytidine 5'-phosphotransferase (EC 2.7.1.48), no gene assigned. KEGG R00517; MetaNetX MNXR97042.
- H2O + H+ + Cytidine -> NH3 + Uridine in the cytosol. Cytidine aminohydrolase (EC 3.5.4.5, 3.5.4.14), no gene assigned. KEGG R01878; MetaNetX MNXR97039.
- H+ [extracellular space] + XAN [extracellular space] <-> H+ [cytosol] + XAN [cytosol]. Xanthine ion-coupled transport (EC 2.A.40.-.-), encoded by NODE_8_144436_145842. MetaNetX MNXR105227.
- H+ [extracellular space] + XAN [periplasm] <-> H+ [cytosol] + XAN [cytosol]. transport of xanthine [extraorganism-cytosol](secondary symport), encoded by NODE_8_144436_145842.
- H+ [extracellular space] + XAN [extracellular space] <-> H+ [cytosol] + XAN [cytosol]. transport of xanthine (EC 2.A.40.-.-), no gene assigned. MetaNetX MNXR105227.
- PRPP + XAN -> PPi + H+ + XMP in the cytosol. XMP:pyrophosphate phosphoribosyltransferase (EC 2.4.2.8), no gene assigned.
- H2O + XMP -> Phosphate + Xanthosine in the cytosol. Xanthosine 5'-phosphate phosphohydrolase (EC 3.1.3.5), no gene assigned. KEGG R02719; MetaNetX MNXR102029.
- H+ [extracellular space] + Xanthosine [extracellular space] <-> H+ [cytosol] + Xanthosine [cytosol]. Xanthosine transport via proton symport, encoded by NODE_7_124180_125673. MetaNetX MNXR105246.
- L-Malate [extracellular space] + 2 Na+ [extracellular space] <-> L-Malate [cytosol] + 2 Na+ [cytosol]. Na+/malate symporter, encoded by NODE_3_215251_216507 or NODE_9_9734_10777.
- 2 H+ [extracellular space] + L-Malate [extracellular space] <-> 2 H+ [cytosol] + L-Malate [cytosol]. Maltose permease MAL31 (EC 2.A.56.-.-), encoded by NODE_3_215251_216507 or NODE_9_9734_10777.
- H+ [extracellular space] + L-Malate [periplasm] <-> H+ [cytosol] + L-Malate [cytosol]. transport of malate [extraorganism-cytosol](secondary symport) TDT family, encoded by NODE_3_215251_216507 or NODE_9_9734_10777.
- Phosphate [extracellular space] + 2 Na+ [extracellular space] <-> Phosphate [cytosol] + 2 Na+ [cytosol]. phosphate Na+ symporter, encoded by NODE_3_17201_18757.
- 3 H+ [extracellular space] + Citrate [extracellular space] <-> 3 H+ [cytosol] + Citrate [cytosol]. Transport of citrate, extracellular (EC 2.A.1.6.-), encoded by NODE_2_544772_543468.
- H+ [extracellular space] + Citrate [periplasm] <-> H+ [cytosol] + Citrate [cytosol]. transport of citrate [extraorganism-cytosol](secondary symport), encoded by NODE_2_544772_543468.
- H2O [cytosol] + ATP [cytosol] + BIOT [extracellular space] -> Phosphate [cytosol] + H+ [cytosol] + ADP [cytosol] + BIOT [cytosol]. Biotin ABC transporter, encoded by NODE_1_213108_212272.
- Phosphoenolpyruvate [cytosol] + D-Glucose [extracellular space] -> Pyruvate [cytosol] + D-glucose-6-phosphate [cytosol]. D-glucose transport via PEP:Pyr PTS, encoded by NODE_1_197593_196169 or NODE_3_39925_40650.
- H2O + D-glucose-6-phosphate -> Phosphate + D-Glucose in the cytosol. D-Glucose-6-phosphate phosphohydrolase (EC 3.1.3.58, 3.1.3.9), no gene assigned. KEGG R00303; MetaNetX MNXR99912.
- Phosphate [extracellular space] + 2 H+ [extracellular space] <-> Phosphate [cytosol] + 2 H+ [cytosol]. Inorganic phosphate transporter (EC 2.A.20.-.-), encoded by NODE_3_17201_18757. MetaNetX MNXR102872.
- H+ [extracellular space] + Inosine [extracellular space] <-> H+ [cytosol] + Inosine [cytosol]. INSt2r, encoded by NODE_7_124180_125673. MetaNetX MNXR100850.
- H+ [extracellular space] + Inosine [periplasm] <-> H+ [cytosol] + Inosine [cytosol]. transport of inosine [extraorganism-cytosol](secondary symport), encoded by NODE_7_124180_125673.
- ATP + Inosine -> H+ + ADP + IMP in the cytosol. ATP:inosine 5'-phosphotransferase (EC 2.7.1.73), no gene assigned. KEGG R01131; MetaNetX MNXR100845.
- H2O + IMP -> Phosphate + Inosine in the cytosol. Inosine 5'-monophosphate phosphohydrolase (EC 3.1.3.5), no gene assigned. KEGG R01126; MetaNetX MNXR102030.
- H+ [extracellular space] + Inosine [extracellular space] <-> H+ [cytosol] + Inosine [cytosol]. inosine transport in via proton symport (periplasm), no gene assigned. MetaNetX MNXR100850.
- H+ [extracellular space] + Adenosine [extracellular space] <-> H+ [cytosol] + Adenosine [cytosol]. ADNt2r, encoded by NODE_7_124180_125673. MetaNetX MNXR95461.
- H+ [extracellular space] + Adenosine [periplasm] <-> H+ [cytosol] + Adenosine [cytosol]. transport of adenosine [extraorganism-cytosol](secondary symport), encoded by NODE_7_124180_125673.
- NH3 [extracellular space] <-> NH3 [cytosol]. Ammonia transport via diffusion, encoded by NODE_11_30585_31988. MetaNetX MNXR101950.
- H+ [extracellular space] + Acetate [extracellular space] <-> H+ [cytosol] + Acetate [cytosol]. acetate reversible transport via proton symport (EC 2.A.1.13.-), encoded by NODE_9_9734_10777. MetaNetX MNXR95429.
- Na+ [extracellular space] + Acetate [extracellular space] <-> Acetate [cytosol] + Na+ [cytosol]. Na+/Acetate symport (periplasm), encoded by NODE_9_9734_10777.
- H+ [extracellular space] + Acetate [extracellular space] <-> H+ [cytosol] + Acetate [cytosol]. acetate reversible transport via proton symport (periplasm) (EC 2.A.1.13.-), no gene assigned. MetaNetX MNXR95429.
- Na+ [extracellular space] + Acetate [extracellular space] <-> Acetate [cytosol] + Na+ [cytosol]. acetate transport in via protonsodium symport, no gene assigned.
- Phosphoenolpyruvate [cytosol] + CELB [extracellular space] -> Pyruvate [cytosol] + cellobiose 6-phoshate [cytosol]. cellobiose transport via PEP:Pyr PTS, encoded by NODE_9_45419_46813.
- H2O [cytosol] + ATP [cytosol] + Fe2+ [extracellular space] -> Phosphate [cytosol] + H+ [cytosol] + ADP [cytosol] + Fe2+ [cytosol]. iron (II) transport via ABC system, encoded by NODE_1_218685_219788 or NODE_27_1799_3469 or NODE_4_39531_41180 or NODE_4_352676_351360 or NODE_4_177025_176006 or NODE_6_188055_190310 or NODE_8_124480_123587.
- Fe2+ + Protoporphyrin <-> 2 H+ + Heme in the cytosol. protoheme ferro-lyase (protoporphyrin-forming) (EC 4.99.1.1), no gene assigned.
- H2O [cytosol] + ATP [cytosol] + Heme [cytosol] -> Phosphate [cytosol] + H+ [cytosol] + ADP [cytosol] + Heme [extracellular space]. heme-transporting ATPase (EC 3.6.3.41), encoded by NODE_4_39531_41180.
- H2O [cytosol] + ATP [cytosol] + Heme [extracellular space] -> Phosphate [cytosol] + H+ [cytosol] + ADP [cytosol] + Heme [cytosol]. Heme transport via ABC system, encoded by NODE_4_39531_41180.
- Fe2+ + Sirohydrochlorin -> 2 H+ + Siroheme in the cytosol. S-Adenosyl-L-methionine:uroporphyrin-III C-methyltransferase (EC 4.99.1.4), no gene assigned. KEGG R02864; MetaNetX MNXR104375.
- H+ [extracellular space] + Fe2+ [extracellular space] <-> H+ [cytosol] + Fe2+ [cytosol]. Transport of Fe2+, no gene assigned. MetaNetX MNXR99501.
- Phosphoenolpyruvate [cytosol] + D-Fructose [extracellular space] -> Pyruvate [cytosol] + D-fructose-1-phosphate [cytosol]. D-fructose transport via PEP:Pyr PTS, encoded by NODE_1_662736_660832 or NODE_10_134445_133081 or NODE_15_38095_39507 or NODE_3_39925_40650 or NODE_4_64378_65988.
- H2O + D-fructose-1-phosphate -> Phosphate + D-Fructose in the cytosol. rxn12188 (EC 3.1.3.68), no gene assigned. KEGG R08548; MetaNetX MNXR112088.
- Phosphoenolpyruvate [cytosol] + GLUM [extracellular space] -> Pyruvate [cytosol] + D-Glucosamine phosphate [cytosol]. D-glucosamine transport via PEP:Pyr PTS, encoded by NODE_1_197593_196169 or NODE_1_662736_660832 or NODE_15_38095_39507 or NODE_3_39925_40650.
- H2O [cytosol] + ATP [cytosol] + gamma-butyrobetaine [extracellular space] -> Phosphate [cytosol] + H+ [cytosol] + ADP [cytosol] + gamma-butyrobetaine [cytosol]. gamma-butyrobetaine transport in via ABC system, encoded by NODE_5_122874_121483.
- H+ [extracellular space] + GLCN [extracellular space] <-> H+ [cytosol] + GLCN [cytosol]. D-gluconate transport via proton symport, reversible, encoded by NODE_2_158194_156923 or NODE_3_39925_40650. MetaNetX MNXR100209.
- NADP + GLCN <-> H+ + NADPH + 5-Dehydrogluconate in the cytosol. D-Gluconate:NADP+ 5-oxidoreductase (EC 1.1.1.69), no gene assigned. KEGG R01740; MetaNetX MNXR95065.
- NADP + L-Idonate <-> H+ + NADPH + 5-Dehydrogluconate in the cytosol. L-Idonate:NADP oxidoreductase (EC 1.1.1.264, 1.1.1.128), no gene assigned. KEGG R05684; MetaNetX MNXR100802.
- NAD + L-Idonate <-> H+ + NADH + 5-Dehydrogluconate in the cytosol. L-Idonate:NAD oxidoreductase (EC 1.1.1.264, 1.1.1.128), no gene assigned. KEGG R05683; MetaNetX MNXR100801.
- H+ [extracellular space] + Glycine [extracellular space] <-> H+ [cytosol] + Glycine [cytosol]. glycine transport in/out via proton symport (EC 2.A.3.1.-), encoded by NODE_17_38267_36885 or NODE_5_122838_121450. MetaNetX MNXR100368.
- Na+ [extracellular space] + Glycine [extracellular space] <-> Glycine [cytosol] + Na+ [cytosol]. glycine transport in via sodium symport (periplasm), encoded by NODE_17_38267_36885 or NODE_5_122838_121450.
- H+ + Glycine + Succinyl-CoA -> CO2 + CoA + 5-Aminolevulinate in the cytosol. Succinyl-CoA:glycine C-succinyl-transferase(decarboxylating) (EC 2.3.1.37), no gene assigned. KEGG R00830; MetaNetX MNXR95695.
- 2 5-Aminolevulinate -> 2 H2O + H+ + Porphobilinogen in the cytosol. 5-aminolevulinate hydro-lyase (adding 5-aminolevulinate and cyclizing; porphobilinogen-forming) (EC 4.2.1.24), no gene assigned. KEGG R00036; MetaNetX MNXR103095.
- H+ [cytosol] + K+ [extracellular space] <-> H+ [extracellular space] + K+ [cytosol]. potassium irreversible transport via proton symporter (EC 2.A.37.-.-), encoded by NODE_17_44954_43518 or NODE_5_7811_6477 or NODE_5_122838_121450 or NODE_6_68020_69288. MetaNetX MNXR100951.
- Phosphoenolpyruvate [cytosol] + Maltose [extracellular space] -> Pyruvate [cytosol] + maltose-6-phosphate [cytosol]. maltose transport via PEP:Pyr PTS, encoded by NODE_1_197593_196169.
- Phosphoenolpyruvate [cytosol] + D-Mannose [extracellular space] -> Pyruvate [cytosol] + D-mannose-6-phosphate [cytosol]. D-mannose transport via PEP:Pyr PTS, encoded by NODE_15_38095_39507 or NODE_3_39925_40650.
- D-mannose-6-phosphate <-> D-fructose-6-phosphate in the cytosol. D-mannose-6-phosphate aldose-ketose-isomerase (EC 5.3.1.8), no gene assigned. KEGG R00772; MetaNetX MNXR106679.
- D-arabino-6-Phospho-hex-3-ulose <-> D-fructose-6-phosphate in the cytosol. D-arabino-hex-3-ulose-6-phosphate isomerase (EC 5.3.1.27), no gene assigned. KEGG R05339; MetaNetX MNXR109496.
- Phosphoenolpyruvate [cytosol] + D-Mannitol [extracellular space] -> Pyruvate [cytosol] + D-mannitol-1-phosphate [cytosol]. mannitol transport via PEP:Pyr PTS, encoded by NODE_1_662736_660832.
- NAD + D-mannitol-1-phosphate <-> H+ + NADH + 6-O-phosphonato-beta-D-fructofuranose in the cytosol. D-Mannitol-1-phosphate:NAD+ 5-oxidoreductase (EC 1.1.1.140), no gene assigned.
- D-Xylulose5-phosphate + D-Erythrose4-phosphate <-> Glyceraldehyde3-phosphate + 6-O-phosphonato-beta-D-fructofuranose in the cytosol. D-Fructose 6-phosphate:D-glyceraldehyde-3-phosphate glycolaldehyde transferase (EC 2.2.1.1), no gene assigned.
- L-Glutamine + Glyceraldehyde3-phosphate + D-Ribulose5-phosphate -> 3 H2O + Phosphate + H+ + L-Glutamate + Pyridoxal phosphate in the cytosol. Pyridoxal 5-phosphate synthase (EC 4.3.3.6), no gene assigned. KEGG R07456; MetaNetX MNXR103369.
- Glycerone-phosphate + Glyceraldehyde3-phosphate <-> D-fructose-1,6-bisphosphate in the cytosol. fructose-bisphosphate aldolase, putative (EC 4.1.2.13, 4.1.2.7), no gene assigned.
- H2O + D-fructose-1,6-bisphosphate -> Phosphate + D-fructose-1-phosphate in the cytosol. D-Fructose 1,6-bisphosphate phosphohydrolase (EC 3.1.3.68), no gene assigned.
- H2O + D-mannitol-1-phosphate -> Phosphate + D-Mannitol in the cytosol. D-Mannitol-1-phosphate phosphohydrolase (EC 3.1.3.22), no gene assigned. KEGG R02167; MetaNetX MNXR107343.
- H+ [extracellular space] + D-Mannitol [extracellular space] <-> H+ [cytosol] + D-Mannitol [cytosol]. Mannitol transport via proton symport, encoded by NODE_1_64245_62587.
- H2O [cytosol] + ATP [cytosol] + Na+ [cytosol] -> Phosphate [cytosol] + H+ [cytosol] + ADP [cytosol] + Na+ [extracellular space]. Na(+)-transporting ATPase (EC 3.6.3.7, 7.2.2.1, 7.2.2.3), encoded by NODE_1_793458_791965 or NODE_11_57763_59502 or NODE_2_366063_368654 or NODE_26_10808_12175 or NODE_26_8430_9935 or NODE_4_397945_395447 or NODE_4_362213_360879 or NODE_4_363400_362315 or NODE_4_177010_175964 or NODE_6_100682_102649. MetaNetX MNXR101802.
- H+ [extracellular space] + Propionate [extracellular space] <-> H+ [cytosol] + Propionate [cytosol]. propionate transp or t in via proton symp or t (EC 2.A.20.-.-), encoded by NODE_2_158194_156923.
- Na+ [extracellular space] + Propionate [extracellular space] <-> Propionate [cytosol] + Na+ [cytosol]. Na+/Propionate symporter (periplasm), encoded by NODE_2_158194_156923.
- H2O [cytosol] + ATP [cytosol] + PPi [extracellular space] -> PPi [cytosol] + Phosphate [cytosol] + H+ [cytosol] + ADP [cytosol]. diphosphate transport in via ABC system, encoded by NODE_6_100670_102649.
- H+ [extracellular space] + L-Rhamnose [extracellular space] <-> H+ [cytosol] + L-Rhamnose [cytosol]. L-rhamnose transport via proton symport, encoded by NODE_5_71186_69249. MetaNetX MNXR104041.
- Phosphoenolpyruvate [cytosol] + Salicin [extracellular space] -> Pyruvate [cytosol] + Salicin-6P [cytosol]. salicin transport via PEP:Pyr PTS, encoded by NODE_9_45428_47335.